D-Glutamine and D-glutamate metabolism in Cellulosilyticum lentocellum (strain ATCC 49066 / DSM 5427 / NCIMB 11756 / RHM5)
Subsystem of Path2Models BMID000000142035, a genome-scale metabolic model of Cellulosilyticum lentocellum (strain ATCC 49066 / DSM 5427 / NCIMB 11756 / RHM5). It holds 6 reactions and 23 genes.
The model assigns no subsystems; reactions are grouped by the KEGG pathway of their KEGG reaction, so a group may be only a fragment of its pathway. Arrows are two-way because the pipeline did not curate directions.

reaction | equation | compartment | EC | gene rule | PMID
UDP-N-acetylmuramoyl-L-alanine:D-glutamate ligase(ADP-forming) | H(+) + ADP + phosphate + UDP-N-acetylmuramoyl-L-alanyl-D-glutamate(4-) ⇌ UDP-N-acetylmuramoyl-L-alaninate(3-) + ATP + D-glutamate | intracellular | 6.3.2.9 | Clole_2331 or MetaCyc_GIWK_2438_MONOMER | -
glutamate racemase | L-glutamate ⇌ D-glutamate | intracellular | 5.1.1.3 | Clole_1678 or MetaCyc_GIWK_1782_MONOMER or MetaCyc_GIWK_4026_MONOMER | -
UDP-N-acetylmuramate:L-alanine ligase (ADP-forming) | H(+) + UDP-N-acetylmuramoyl-L-alaninate(3-) + ADP + phosphate ⇌ ATP + L-alanine zwitterion + UDP-N-acetyl-alpha-D-muramate | intracellular | 6.3.2.8 | Clole_1095 or MetaCyc_GIWK_1179_MONOMER | -
L-Glutamine amidohydrolase | H2O + L-glutamine zwitterion ⇌ NH4(+) + L-glutamate | intracellular | 1.4.1.13, 1.4.7.1, 3.5.1.2, 3.5.1.38, 4.3.3.6, 6.3.5.4, 6.3.5.5 | Clole_2194 or Clole_4238 or Clole_4245 or MetaCyc_GIWK_3704_MONOMER or MetaCyc_GIWK_3847_MONOMER or MetaCyc_GIWK_188_MONOMER or MetaCyc_GIWK_680_MONOMER or MetaCyc_GIWK_1121_MONOMER or MetaCyc_GIWK_1918_MONOMER or MetaCyc_GIWK_4388_MONOMER | -
L-Glutamate:NADP+ oxidoreductase (deaminating) | H2O + NADP(+) + L-glutamate ⇌ H(+) + NH4(+) + 2-oxoglutarate + NADPH | intracellular | 1.4.1.13, 1.4.1.2, 1.4.1.3, 1.4.1.4 | Clole_2181 or Clole_0136 or Clole_0612 or Clole_3433 or Clole_4243 or MetaCyc_GIWK_188_MONOMER or MetaCyc_GIWK_680_MONOMER or MetaCyc_GIWK_2289_MONOMER | -
L-glutamate:NAD+ oxidoreductase (deaminating) | H2O + NAD(+) + L-glutamate ⇌ H(+) + NADH(2-) + NH4(+) + 2-oxoglutarate | intracellular | 1.4.1.2, 1.4.1.3, 1.4.1.4 | Clole_2181 or Clole_0136 or Clole_0612 or Clole_3433 or Clole_4243 | -

Genes: Clole_2181, Clole_0136, Clole_0612, Clole_3433, Clole_4243, MetaCyc_GIWK_188_MONOMER, MetaCyc_GIWK_680_MONOMER, MetaCyc_GIWK_2289_MONOMER, Clole_1095, MetaCyc_GIWK_1179_MONOMER, Clole_2331, MetaCyc_GIWK_2438_MONOMER, Clole_1678, MetaCyc_GIWK_1782_MONOMER, MetaCyc_GIWK_4026_MONOMER, Clole_2194, Clole_4238, Clole_4245, MetaCyc_GIWK_3704_MONOMER, MetaCyc_GIWK_3847_MONOMER, MetaCyc_GIWK_1121_MONOMER, MetaCyc_GIWK_1918_MONOMER, MetaCyc_GIWK_4388_MONOMER